A KEGG organism pathway
Organism: Lactobacillus helveticus KLDS1.8701 (Prokaryotes > Bacteria > Bacilli > Lactobacillus)
Projected from a reference pathway through KEGG orthologs, so not all of it need apply to this organism.

Reactions
  4-Phospho-L-aspartate => L-Aspartate 4-semialdehyde. L-Aspartate 4-semialdehyde + Orthophosphate + NADP+ <=> 4-Phospho-L-aspartate + NADPH + H+ (R02291, EC 1.2.1.11). Catalysed by aspartate-semialdehyde dehydrogenase: HUO_07500.
  Glycine <=> L-Serine. 5,10-Methylenetetrahydrofolate + Glycine + H2O <=> Tetrahydrofolate + L-Serine (R00945, EC 2.1.2.1). Catalysed by glycine hydroxymethyltransferase: glyA (HUO_02230).
  D-Glycerate => 2-Phospho-D-glycerate. D-Glycerate + ATP <=> 2-Phospho-D-glycerate + ADP (R08572, EC 2.7.1.165). Catalysed by glycerate 2-kinase: HUO_08360.
  2-Phospho-D-glycerate <=> 3-Phospho-D-glycerate (R01518, EC 5.4.2.11). Catalysed by 2,3-bisphosphoglycerate-dependent phosphoglycerate mutase: gpmA (HUO_01910), HUO_02680.

The pathway described above: Glycine, serine and threonine metabolism - Lactobacillus helveticus KLDS1.8701
KEGG pathway lhd00260
Class: Metabolism > Amino acid metabolism
